SRR9222112.asm1 (Gibbons-Lab/2021_microbiome_course_data): Histidine metabolism
Organism: an organism or community that the file does not name
10 reactions and 5 genes.
The model file names no subsystems; reactions are grouped by the subsystem or pathway that their identifiers have in BiGG, VMH, KEGG or MetaCyc, so a group may be only a fragment of its pathway.

reaction | equation | compartment | EC | gene rule | PMID
HSTPT: Histidinol-phosphate transaminase | L-Glutamate + 3-(Imidazol-4-yl)-2-oxopropyl phosphate → 2-Oxoglutarate + L-Histidinol phosphate | cytosol | 2.6.1.9 | k79_134_121 or k79_30_15 | -
HISTP: Histidinol-phosphatase | H2O + L-Histidinol phosphate → L-Histidinol + Phosphate | cytosol | 3.1.3.15 | k79_122_127 | -
HDH: Histidinol dehydrogenase, cytosol | H2O + L-Histidinol + 2 NAD+ → 3 H+ + L-Histidine + 2 NADH | cytosol | 1.1.1.23 | - | -
HISDr: Histidase r | L-Histidine → Ammonium + Urocanate | cytosol | 4.3.1.3 | - | -
URCN: Urocanase | H2O + Urocanate → 4-Imidazolone-5-propanoate | cytosol | 4.2.1.49 | - | -
PRPPS: Phosphoribosylpyrophosphate synthetase | ATP + Alpha-D-Ribose 5-phosphate ⇌ AMP + H+ + 5-Phospho-alpha-D-ribose 1-diphosphate | cytosol | 2.7.6.1 | k79_43_70 | -
ATPPRT: ATP phosphoribosyltransferase | ATP + 5-Phospho-alpha-D-ribose 1-diphosphate → Diphosphate + 1-(5-Phosphoribosyl)-ATP | cytosol | 2.4.2.17 | - | -
PRATPP: Phosphoribosyl-ATP pyrophosphatase | H2O + 1-(5-Phosphoribosyl)-ATP → H+ + Diphosphate + 1-(5-Phosphoribosyl)-AMP | cytosol | 3.6.1.31 | k79_120_17 | -
PRAMPC: Phosphoribosyl-AMP cyclohydrolase | H2O + 1-(5-Phosphoribosyl)-AMP → 1-(5-Phosphoribosyl)-5-[(5-phosphoribosylamino)methylideneamino]imidazole-4-carboxamide | cytosol | 3.5.4.19 | - | -
PRMICI: 1-(5-phosphoribosyl)-5-[(5-phosphoribosylamino)methylideneamino)imidazole-4-carboxamide isomerase | 1-(5-Phosphoribosyl)-5-[(5-phosphoribosylamino)methylideneamino]imidazole-4-carboxamide ⇌ 5-[(5-phospho-1-deoxyribulos-1-ylamino)methylideneamino]-1-(5-phosphoribosyl)imidazole-4-carboxamide | cytosol | 5.3.1.16 | - | -

Genes: k79_122_127, k79_134_121, k79_30_15, k79_120_17, k79_43_70